One subsystem of 1134454.3 (emmamglass/PATHGENN), a genome-scale metabolic model of Cutibacterium acnes HL096PA1: 3 reactions and 3 genes.
The model file names no subsystems; reactions are grouped by the subsystem or pathway that their identifiers have in BiGG, VMH, KEGG or MetaCyc, so a group may be only a fragment of its pathway.
Identifiers like pak:HMPREF0675_4811 are KEGG genes, often of other species, which seem to stand in for this genome's matching genes.

- Itaconate + ATP + CoA <-> Itaconyl-CoA + ADP + Phosphate in the cytosol. Itaconate--CoA ligase (ADP-forming) (EC 6.2.1.5), encoded by pak:HMPREF0675_4811 or pac:PPA1754.
- Succinyl-CoA + Itaconate <-> Succinate + Itaconyl-CoA in the cytosol. Succinyl-CoA:citramalate CoA-transferase (EC 2.8.3.20, 2.8.3.7), encoded by llg:44548918_02119.
- S-Citramalate + Succinyl-CoA <-> Succinate + L-Citramalyl-CoA in the cytosol. Succinyl-CoA:citramalate CoA-transferase (EC 2.8.3.7), encoded by llg:44548918_02119.

Genes: pak:HMPREF0675_4811, pac:PPA1754, llg:44548918_02119

Subsystem: C5-Branched dibasic acid metabolism